Model Exported from COBRA Toolbox (emilpaulitz/PCM): Lysine biosynthesis
Organism: an organism or community that the file does not name
8 reactions and 8 genes.

reaction | equation | compartment | EC | gene rule | PMID
ATP:L-aspartate 4-phosphotransferase | Adenosine 5-triphosphate + Aspartate => Adenosine 5-diphosphate + Aspartyl-4-phosphate | chloroplast | 2.7.2.4 | LOC542249 or lcl_NC_050096.1_prot_NP_001288496.1_8449 or lcl_NC_050100.1_prot_XP_023155941.1_6128 | -
L-Aspartate-4-semialdehyde:NADP+ oxidoreductase (phosphorylating) | NADP+ + Orthophosphate + Aspartate 4-semialdehyde <=> NADPH + H+, proton + Aspartyl-4-phosphate | chloroplast | 1.2.1.11 | LOC100191334 | -
L-Homoserine:NAD+ oxidoreductase | NAD+ + Homoserine <=> NADH + H+, proton + Aspartate 4-semialdehyde | chloroplast | 1.1.1.3 | LOC542249 | -
L-homoserine:NADP+ oxidoreductase | NADP+ + Homoserine <=> NADPH + H+, proton + Aspartate 4-semialdehyde | chloroplast | 1.1.1.3 | LOC542249 | -
2,3,4,5-tetrahydrodipicolinate:NAD+ 4-oxidoreductase | H2O, water + NAD+ + 2,3,4,5-Tetrahydrodipicolinate <=> NADH + H+, proton + (2S,4S)-4-Hydroxy-2,3,4,5-tetrahydrodipicolinate | chloroplast | 1.17.1.8 | LOC100194039 | -
2,3,4,5-tetrahydrodipicolinate:NADP+ 4-oxidoreductase | H2O, water + NADP+ + 2,3,4,5-Tetrahydrodipicolinate <=> NADPH + H+, proton + (2S,4S)-4-Hydroxy-2,3,4,5-tetrahydrodipicolinate | chloroplast | 1.17.1.8 | LOC100194039 | -
LL-2,6-diaminoheptanedioate:2-oxoglutarate aminotransferase | alpha-Ketoglutarate, 2-Oxoglutarate + Diaminopimelate <=> H2O, water + Glutamate + H+, proton + 2,3,4,5-Tetrahydrodipicolinate | chloroplast | 2.6.1.83 | LOC100283445 or lcl_NC_050096.1_prot_NP_001149818.2_1868 | -
LL-2,6-Diaminoheptanedioate 2-epimerase | Diaminopimelate <=> meso-Diaminopimelate | chloroplast | 5.1.1.7 | LOC100191234 | -